Biomass and maintenance functions in Escherichia coli str. K-12 substr. MG1655
Subsystem of OGalacModel (HelgeMonsson/MasterThesis), a genome-scale metabolic model of Escherichia coli str. K-12 substr. MG1655. It holds 4 reactions and 2 genes.
The model file names no subsystems; reactions are grouped by the subsystem or pathway that their identifiers have in BiGG, VMH, KEGG or MetaCyc, so a group may be only a fragment of its pathway.

1. ATP maintenance requirement, EC 3.6.1.15, 3.6.1.3, 3.6.1.5
   ATP + H2O -> ADP + H+ + Phosphate  (cytosol)

2. E. coli biomass objective function (iML1515) - WT - with 75.37 GAM estimate
   0.000223 10-Formyltetrahydrofolate [cytosol] + 0.000223 2-Demethylmenaquinol 8 [cytosol] + 2.5e-05 [2Fe-2S] iron-sulfur cluster [cytosol] + 0.000248 [4Fe-4S] iron-sulfur cluster [cytosol] + 0.000223 5-Methyltetrahydrofolate [cytosol] + 0.000279 Acetyl-CoA [cytosol] + 0.000223 Adenosylcobalamin [cytosol] + 0.499149 L-Alanine [cytosol] + 0.000223 S-Adenosyl-L-methionine [cytosol] + 0.28742 L-Arginine [cytosol] + 0.234232 L-Asparagine [cytosol] + 0.234232 L-Aspartate [cytosol] + 75.5522 ATP [cytosol] + 2e-06 Biotin [cytosol] + 0.004952 Calcium [cytosol] + 0.000223 Chorismate [cytosol] + 0.004952 Chloride [cytosol] + 0.002944 Cardiolipin (tetrahexadecanoyl, n-C16:0) [periplasm] + 0.00229 Cardiolipin (tetrahexadec-9-enoyl, n-C16:1) [periplasm] + 0.00118 Cardiolipin (tetraoctadec-11-enoyl, n-C18:1) [periplasm] + 0.000168 CoA [cytosol] + 2.4e-05 Co2+ [cytosol] + 0.008151 Core oligosaccharide lipid A [extracellular space] + 0.129799 CTP [cytosol] + 0.000674 Copper [cytosol] + 0.088988 L-Cysteine [cytosol] + 0.024805 DATP [cytosol] + 0.025612 DCTP [cytosol] + 0.025612 DGTP [cytosol] + 0.024805 DTTP [cytosol] + 0.000223 Enterochelin [cytosol] + 0.000223 FAD [cytosol] + 0.006388 Fe2+ [cytosol] + 0.007428 Fe3+ [cytosol] + 0.255712 L-Glutamine [cytosol] + 0.255712 L-Glutamate [cytosol] + 0.595297 Glycine [cytosol] + 0.154187 Glycogen [cytosol] + 0.000223 Reduced glutathione [cytosol] + 0.209121 GTP [cytosol] + 70.0288 H2O [cytosol] + 0.000223 Heme O [cytosol] + 0.092056 L-Histidine [cytosol] + 0.282306 L-Isoleucine [cytosol] + 0.18569 Potassium [cytosol] + 0.437778 L-Leucine [cytosol] + 3e-06 Lipoate (protein bound) [cytosol] + 0.333448 L-Lysine [cytosol] + 3.1e-05 Malonyl CoA [cytosol] + 0.149336 L-Methionine [cytosol] + 0.008253 Magnesium [cytosol] + 0.000223 5,10-Methylenetetrahydrofolate [cytosol] + 0.000658 Manganese [cytosol] + 7e-06 Molybdate [cytosol] + 7e-06 Molybdopterin cytosine dinucleotide [cytosol] + 7e-06 Molybdopterin guanine dinucleotide [cytosol] + 0.000223 Menaquinol 8 [cytosol] + 0.001345 Two linked disacharide tripeptide murein units (uncrosslinked, middle of chain) [periplasm] + 0.000605 Two disacharide linked murein units, tripeptide crosslinked tetrapeptide (A2pm->D-ala) (middle of chain) [periplasm] + 0.005381 Two linked disacharide tetrapeptide murein units (uncrosslinked, middle of chain) [periplasm] + 0.005448 Two disacharide linked murein units, tetrapeptide corsslinked tetrapeptide (A2pm->D-ala) (middle of chain) [periplasm] + 0.000673 Three disacharide linked murein units (tetrapeptide crosslinked tetrapeptide (A2pm->D-ala) & tetrapeptide corsslinked tetrapeptide (A2pm->D-ala)) (middle of chain) [periplasm] + 0.001787 NAD+ [cytosol] + 4.5e-05 NADH [cytosol] + 0.000112 NADP+ [cytosol] + 0.000335 NADPH [cytosol] + 0.012379 Ammonium [cytosol] + 0.000307 Nickel [cytosol] + 0.044164 Phosphatidylethanolamine (dihexadecanoyl, n-C16:0) [periplasm] + 0.03435 Phosphatidylethanolamine (dihexadec-9enoyl, n-C16:1) [periplasm] + 0.017704 Phosphatidylethanolamine (dioctadec-11-enoyl, n-C18:1) [periplasm] + 0.010599 Phosphatidylglycerol (dihexadecanoyl, n-C16:0) [periplasm] + 0.008244 Phosphatidylglycerol (dihexadec-9-enoyl, n-C16:1) [periplasm] + 0.004249 Phosphatidylglycerol (dioctadec-11-enoyl, n-C18:1) [periplasm] + 0.180021 L-Phenylalanine [cytosol] + 0.000223 Protoheme [cytosol] + 0.214798 L-Proline [cytosol] + 0.03327 Putrescine [cytosol] + 0.000223 Pyridoxal 5'-phosphate [cytosol] + 0.000223 Ubiquinol-8 [cytosol] + 0.000223 Riboflavin [cytosol] + 0.209684 L-Serine [cytosol] + 0.000223 Siroheme [cytosol] + 0.004126 Sulfate [cytosol] + 0.006744 Spermidine [cytosol] + 9.8e-05 Succinyl-CoA [cytosol] + 0.000223 5,6,7,8-Tetrahydrofolate [cytosol] + 0.000223 Thiamine diphosphate [cytosol] + 0.246506 L-Threonine [cytosol] + 0.055234 L-Tryptophan [cytosol] + 0.133993 L-Tyrosine [cytosol] + 5.5e-05 Undecaprenyl diphosphate [cytosol] + 0.140101 UTP [cytosol] + 0.411184 L-Valine [cytosol] + 0.000324 Zinc [cytosol] -> 75.3772 ADP [cytosol] + 75.3772 H+ [cytosol] + 75.3732 Phosphate [cytosol] + 0.749831 Diphosphate [cytosol]

3. E. coli biomass objective function (iML1515) - core - with 75.37 GAM estimate
   0.000223 10-Formyltetrahydrofolate [cytosol] + 2.6e-05 [2Fe-2S] iron-sulfur cluster [cytosol] + 0.000223 2-Octaprenyl-6-hydroxyphenol [cytosol] + 0.00026 [4Fe-4S] iron-sulfur cluster [cytosol] + 0.513689 L-Alanine [cytosol] + 0.000223 S-Adenosyl-L-methionine [cytosol] + 0.295792 L-Arginine [cytosol] + 0.241055 L-Asparagine [cytosol] + 0.241055 L-Aspartate [cytosol] + 75.5522 ATP [cytosol] + 2e-06 Biotin [cytosol] + 0.005205 Calcium [cytosol] + 0.005205 Chloride [cytosol] + 0.000576 CoA [cytosol] + 2.5e-05 Co2+ [cytosol] + 0.133508 CTP [cytosol] + 0.000709 Copper [cytosol] + 0.09158 L-Cysteine [cytosol] + 0.026166 DATP [cytosol] + 0.027017 DCTP [cytosol] + 0.027017 DGTP [cytosol] + 0.026166 DTTP [cytosol] + 0.000223 FAD [cytosol] + 0.006715 Fe2+ [cytosol] + 0.007808 Fe3+ [cytosol] + 0.26316 L-Glutamine [cytosol] + 0.26316 L-Glutamate [cytosol] + 0.612638 Glycine [cytosol] + 0.215096 GTP [cytosol] + 70.0288 H2O [cytosol] + 0.094738 L-Histidine [cytosol] + 0.290529 L-Isoleucine [cytosol] + 0.195193 Potassium [cytosol] + 0.019456 KDO(2)-lipid IV(A) [extracellular space] + 0.450531 L-Leucine [cytosol] + 0.343161 L-Lysine [cytosol] + 0.153686 L-Methionine [cytosol] + 0.008675 Magnesium [cytosol] + 0.000223 5,10-Methylenetetrahydrofolate [cytosol] + 0.000691 Manganese [cytosol] + 7e-06 Molybdate [cytosol] + 0.013894 Two disacharide linked murein units, pentapeptide crosslinked tetrapeptide (A2pm->D-ala) (middle of chain) [periplasm] + 0.001831 NAD+ [cytosol] + 0.000447 NADP+ [cytosol] + 0.013013 Ammonium [cytosol] + 0.000323 Nickel [cytosol] + 0.063814 Phosphatidylethanolamine (dihexadecanoyl, n-C16:0) [periplasm] + 0.075214 Phosphatidylethanolamine (dihexadec-9enoyl, n-C16:1) [periplasm] + 0.185265 L-Phenylalanine [cytosol] + 0.000223 Protoheme [cytosol] + 0.221055 L-Proline [cytosol] + 0.000223 Pyridoxal 5'-phosphate [cytosol] + 0.000223 Riboflavin [cytosol] + 0.215792 L-Serine [cytosol] + 0.000223 Siroheme [cytosol] + 0.004338 Sulfate [cytosol] + 9.8e-05 Succinyl-CoA [cytosol] + 0.000223 5,6,7,8-Tetrahydrofolate [cytosol] + 0.000223 Thiamine diphosphate [cytosol] + 0.253687 L-Threonine [cytosol] + 0.056843 L-Tryptophan [cytosol] + 0.137896 L-Tyrosine [cytosol] + 5.5e-05 Undecaprenyl diphosphate [cytosol] + 0.144104 UTP [cytosol] + 0.423162 L-Valine [cytosol] + 0.000341 Zinc [cytosol] -> 75.3772 ADP [cytosol] + 75.3772 H+ [cytosol] + 75.3732 Phosphate [cytosol] + 0.773903 Diphosphate [cytosol]

4. Nucleoside-triphosphatase (ATP), EC 3.6.1.15, 3.6.1.3, 3.6.1.5
   ATP + H2O -> ADP + H+ + Phosphate  (cytosol)
   Genes: hscC [b0650] or rsgA [b4161]

Genes: hscC, rsgA